One subsystem of 119856.8 (emmamglass/Bacterial_Pathogens_GENRE_Database), a genome-scale metabolic model of Francisella tularensis subsp. tularensis: 5 reactions and 2 genes.
The model file names no subsystems; reactions are grouped by the subsystem or pathway that their identifiers have in BiGG, VMH, KEGG or MetaCyc, so a group may be only a fragment of its pathway.
Gene identifiers with a prefix, such as ftd:AS84_1566, appear to be sequence matches in KEGG and can belong to other species.

reaction | equation | compartment | EC | gene rule | PMID
Aldehyde:NAD+ oxidoreductase | Perillaldehyde + H2O + NAD <-> Perillic acid + NADH + 2 H+ | cytosol | 1.2.1.3 | ftd:AS84_1566 | -
4-isopropenyl-7-methyloxepan-2-one lactonohydrolase | (4S,7R)-4-Isopropenyl-7-methyl-2-oxo-oxepanone + H2O -> (3S)-6-Hydroxy-3-isopropenyl-heptanoate + H+ | cytosol | 3.1.1.83 | kphy:AOZ06_24390 | -
Monoterpene Epsilon-Lactone Hydrolase | (3S,6S)-6-Isopropenyl-3-methyl-2-oxo-oxepanone -> (5S)-6-Hydroxy-5-isopropenyl-2-methylhexanoate | cytosol | 3.1.1.83 | kphy:AOZ06_24390 | -
Monoterpene Epsilon-Lactone Hydrolase | (4R,7R)-4-Isopropenyl-7-methyl-2-oxo-oxepanone -> (3R)-6-Hydroxy-3-isopropenyl-heptanoate | cytosol | 3.1.1.83 | kphy:AOZ06_24390 | -
Isopropenylmethyloxepan-2-One Lactonohydrolase | (3S,6R)-6-Isopropenyl-3-methyl-2-oxo-oxepanone -> (5R)-6-Hydroxy-5-isopropenyl-2-methylhexanoate | cytosol | 3.1.1.83 | kphy:AOZ06_24390 | -

Subsystem: Limonene and pinene degradation